Prevotella_sp._TF2-5_[PrespTF25_FD]-draft (thh32/MiMiC2): anteiso-branched-chain fatty acid biosynthesis
Organism: Prevotella sp.
22 reactions and 4 genes.

- NAD + CoA + 3-Methyl-2-oxobutanoate -> CO2 + NADH + Isobutyryl-CoA in the cytosol. 3-methyl-2-oxobutanoate:NAD+ oxidoreductase (CoA-mehtylpropanoylating) (EC 1.2.1.25), encoded by scaffold00010_136544_137620. KEGG R01210; MetaNetX MNXR102173.
- NAD + CoA + 4MOP -> CO2 + NADH + Isovaleryl-CoA in the cytosol. 4-methyl-2-oxopentanoate:NAD+ oxidoreductase (CoA-mehtylpropanoylating) (EC 1.2.1.25), encoded by scaffold00010_136544_137620. KEGG R01651; MetaNetX MNXR102172.
- NAD + CoA + 3MOP -> CO2 + NADH + 2-Methylbutyryl-CoA in the cytosol. (S)-3-methyl-2-oxopentanoate:NAD+ 2-oxidoreductase (CoA-methylbutanoylating) (EC 1.2.1.25), encoded by scaffold00010_136544_137620. MetaNetX MNXR102174.
- NADP + R-3-hydroxypalmitoyl-acyl-carrierprotein- <-> H+ + NADPH + 3-oxohexadecanoyl-acp in the cytosol. (3R)-3-Hydroxypalmitoyl-[acyl-carrier-protein]:NADP+ oxidoreductase (EC 1.1.1.100), encoded by scaffold00006_197374_196649. KEGG R04543; MetaNetX MNXR94946.
- NADP + D-3-Hydroxyhexanoyl-[acp] <-> H+ + NADPH + 3-Oxohexanoyl-[acp] in the cytosol. (3R)-3-Hydroxyhexanoyl-[acyl-carrier-protein]:NADP+ oxidoreductase (EC 1.1.1.100), encoded by scaffold00006_197374_196649. KEGG R04953; MetaNetX MNXR94952.
- NADP + (R)-3-Hydroxybutanoyl-[acyl-carrier protein] <-> H+ + NADPH + Acetoacetyl-ACP in the cytosol. (3R)-3-Hydroxybutanoyl-[acyl-carrier protein]:NADP+ oxidoreductase (EC 1.1.1.100), encoded by scaffold00006_197374_196649. KEGG R04533; MetaNetX MNXR94951.
- NADP + D-3-Hydroxydodecanoyl-[acp] <-> H+ + NADPH + 3-oxododecanoyl-acp in the cytosol. (3R)-3-Hydroxydodecanoyl-[acyl-carrier-protein]:NADP+ oxidoreductase (EC 1.1.1.100), encoded by scaffold00006_197374_196649. KEGG R04964; MetaNetX MNXR94942.
- NADP + (R)-3-Hydroxyoctanoyl-[acyl-carrier protein] <-> H+ + NADPH + 3-oxooctanoyl-acp in the cytosol. (3R)-3-Hydroxyoctanoyl-[acyl-carrier-protein]:NADP+ oxidoreductase (EC 1.1.1.100), encoded by scaffold00006_197374_196649. KEGG R04536; MetaNetX MNXR94953.
- NADP + HMA <-> H+ + NADPH + 3-oxotetradecanoyl-acp in the cytosol. (3R)-3-Hydroxytetradecanoyl-[acyl-carrier-protein]:NADP+ oxidoreductase (EC 1.1.1.100), encoded by scaffold00006_197374_196649. KEGG R04566; MetaNetX MNXR94944.
- H+ + Octanoyl-ACP + Malonyl-acyl-carrierprotein- -> CO2 + 3-oxodecanoyl-acp + ACP in the cytosol. Octanoyl-[acyl-carrier protein]:malonyl-[acyl-carrier-protein] C-acyltransferase (decarboxylating) (EC 2.3.1.179, 2.3.1.41), encoded by scaffold00003_2455_3417 or scaffold00005_161952_163208. KEGG R04960; MetaNetX MNXR109251.
- H+ + NADPH + 3-oxodecanoyl-acp -> NADP + (R)-3-Hydroxydecanoyl-[acyl-carrier protein] in the cytosol. (3R)-3-Hydroxydecanoyl-[acyl-carrier-protein]:NADP+ oxidoreductase (EC 1.1.1.100), encoded by scaffold00006_197374_196649. KEGG R04534; MetaNetX MNXR94941.
- H+ + Malonyl-acyl-carrierprotein- + Myristoyl-ACP -> CO2 + 3-oxohexadecanoyl-acp + ACP in the cytosol. Tetradecanoyl-[acyl-carrier protein]:malonyl-[acyl-carrier-protein] C-acyltransferase (decarboxylating) (EC 2.3.1.179, 2.3.1.41), encoded by scaffold00003_2455_3417 or scaffold00005_161952_163208. KEGG R04968; MetaNetX MNXR109257.
- H+ + Malonyl-acyl-carrierprotein- + Dodecanoyl-ACP -> CO2 + 3-oxotetradecanoyl-acp + ACP in the cytosol. dodecanoyl-[acyl-carrier-protein]:malonyl-[acyl-carrier-protein] C-acyltransferase (decarboxylating) (EC 2.3.1.179, 2.3.1.41), encoded by scaffold00003_2455_3417 or scaffold00005_161952_163208. KEGG R04726; MetaNetX MNXR109082.
- H+ + Malonyl-acyl-carrierprotein- + Butyryl-ACP -> CO2 + 3-Oxohexanoyl-[acp] + ACP in the cytosol. butyryl-[acyl-carrier protein]:malonyl-[acyl-carrier-protein] C-acyltransferase (decarboxylating) (EC 2.3.1.179, 2.3.1.41), encoded by scaffold00003_2455_3417 or scaffold00005_161952_163208. KEGG R04952; MetaNetX MNXR109245.
- H+ + Malonyl-acyl-carrierprotein- + Acetyl-ACP -> CO2 + Acetoacetyl-ACP + ACP in the cytosol. Acyl-[acyl-carrier-protein]:malonyl-[acyl-carrier-protein] C-acyltransferase (decarboxylating) (EC 2.3.1.179, 2.3.1.41), encoded by scaffold00003_2455_3417 or scaffold00005_161952_163208. KEGG R04355; MetaNetX MNXR100912.
- H+ + Malonyl-acyl-carrierprotein- + Decanoyl-ACP -> CO2 + 3-oxododecanoyl-acp + ACP in the cytosol. Decanoyl-[acyl-carrier protein]:malonyl-[acyl-carrier-protein] C-acyltransferase (decarboxylating) (EC 2.3.1.179, 2.3.1.41), encoded by scaffold00003_2455_3417 or scaffold00005_161952_163208. KEGG R04963; MetaNetX MNXR109254.
- H+ + Malonyl-acyl-carrierprotein- + Hexanoyl-ACP -> CO2 + 3-oxooctanoyl-acp + ACP in the cytosol. hexanoyl-[acyl-carrier protein]:malonyl-[acyl-carrier-protein] C-acyltransferase (decarboxylating) (EC 2.3.1.179, 2.3.1.41), encoded by scaffold00003_2455_3417 or scaffold00005_161952_163208. KEGG R04957; MetaNetX MNXR109248.
- H+ + NADPH + 3-oxo-cis-dodec-5-enoyl-[acyl-carrier protein] <-> NADP + (R)-3-hydroxy-cis-dodec-5-enoyl-[acyl-carrier protein] in the cytosol. 3-oxoacyl-[acyl-carrier-protein] reductase (n-C12:1) (EC 1.1.1.100), encoded by scaffold00006_197374_196649.
- H+ + NADPH + 3-oxo-cis-myristol-7-eoyl-[acyl-carrier protein] <-> NADP + (R)-3-hydroxy-cis-myristol-7-eoyl-[acyl-carrier protein] in the cytosol. 3-oxoacyl-[acyl-carrier-protein] reductase (n-C14:1) (EC 1.1.1.100), encoded by scaffold00006_197374_196649.
- H+ + NADPH + 3-oxo-cis-palm-9-eoyl-[acyl-carrier protein] <-> NADP + (R)-3-hydroxy-cis-palm-9-eoyl-[acyl-carrier protein] in the cytosol. 3-oxoacyl-[acyl-carrier-protein] reductase (n-C16:1) (EC 1.1.1.100), encoded by scaffold00006_197374_196649.
- H+ + NADPH + 3-Oxooctadecanoyl-[acyl-carrier protein] <-> NADP + R-3-Hydroxyoctadecanoyl-acyl-carrierprotein- in the cytosol. 3-oxoacyl-[acyl-carrier-protein] reductase (n-C18:0) (EC 1.1.1.100), encoded by scaffold00006_197374_196649.
- H+ + NADPH + 3-oxo-cis-vacc-11-enoyl-[acyl-carrier protein] <-> NADP + (R)-3-hydroxy-cis-vacc-11-enoyl-[acyl-carrier protein] in the cytosol. 3-oxoacyl-[acyl-carrier-protein] reductase (n-C18:1) (EC 1.1.1.100), encoded by scaffold00006_197374_196649.